KBase model GCF_001483385.1, a genome-scale metabolic model of Tenacibaculum dicentrarchi: subsystems with one or two reactions
The model file names no subsystems; reactions are grouped by the subsystem or pathway that their identifiers have in BiGG, VMH, KEGG or MetaCyc, so a group may be only a fragment of its pathway.

- NADP + (S)-3-Hydroxybutyryl-CoA <=> NADPH + H+ + Acetoacetyl-CoA in the cytosol. (S)-3-Hydroxybutanoyl-CoA:NADP+ oxidoreductase (EC 1.1.1.157), encoded by AUW17_RS05780.
Subsystem: Benzoate degradation

- H2O + ATP + GTP + Sulfate <=> Phosphate + PPi + GDP + H+ + APS in the cytosol. Sulfate adenyltransferase, encoded by AUW17_RS05575 and AUW17_RS05580.
- H2S2O3 + O-Acetyl-L-serine + trdrd => Acetate + H+ + Sulfite + L-Cysteine + trdox in the cytosol. O3-acetyl-L-serine:thiosulfate 2-amino-2-carboxyethyltransferase (reducing, L-cysteine-forming) (EC 2.5.1.47, 2.5.1.49), encoded by AUW17_RS05610.
Subsystem: Cysteine Metabolism

- Glycerol-3-phosphate + Ubiquinone-8 => Glycerone-phosphate + Ubiquinol-8 in the cytosol. sn-glycerol 3-phosphate:ubiquinone-8 oxidoreductase (EC 1.1.5.3, 1.1.99.5), encoded by AUW17_RS12655.
- Glycerol-3-phosphate + 2-Demethylmenaquinone 8 => Glycerone-phosphate + 2-Demethylmenaquinol 8 in the cytosol. anaerobic glycerol-3-phosphate dehydrogenase (EC 1.1.5.3, 1.1.99.5), encoded by AUW17_RS12655.
Subsystem: glycerol-3-phosphate to cytochrome bo oxidase electron transfer

- D-Arabinose5-phosphate <=> D-Ribulose5-phosphate in the cytosol. D-arabinose-5-phosphate aldose-ketose-isomerase (EC 5.3.1.13), encoded by AUW17_RS04975.
Subsystem: superpathway of (Kdo)2-lipid A biosynthesis

- H2O + PPi => 2 Phosphate + H+ in the cytosol. diphosphate phosphohydrolase (EC 3.6.1.1), encoded by AUW17_RS11475.
Subsystem: (aminomethyl)phosphonate degradation

- L-Serine + Homocysteine <=> H2O + Cystathionine in the cytosol. L-Serine hydro-lyase (adding homocysteine) (EC 4.2.1.22), encoded by AUW17_RS05900 and AUW17_RS06820.
Subsystem: Methionine Metabolism

- ATP + Acetate <=> ADP + Acetylphosphate in the cytosol. ATP:acetate phosphotransferase (EC 2.7.2.1, 2.7.2.15), encoded by AUW17_RS02270.
- Phosphate + Acetyl-CoA <=> CoA + Acetylphosphate in the cytosol. acetyl-CoA:phosphate acetyltransferase (EC 2.3.1.8), encoded by AUW17_RS02265 and AUW17_RS07850.
Subsystem: Taurine and hypotaurine metabolism

- H2O [cytosol] => H2O [extracellular space]. H2Ot5, no gene assigned.
Subsystem: Transport, Vacuolar

- S-Dihydroorotate + Menaquinone 8 => Orotate + Menaquinol 8 in the cytosol. dihydroorotic acid (menaquinone-8) (EC 1.3.3.1), encoded by AUW17_RS06330.
Subsystem: Purine and Pyrimidine Biosynthesis

- H2O [cytosol] + ATP [cytosol] + Fe2+ [extracellular space] => ADP [cytosol] + Phosphate [cytosol] + H+ [cytosol] + Fe2+ [cytosol]. iron (II) transport via ABC system, encoded by AUW17_RS00330.
- H2O [cytosol] + ATP [cytosol] + fe3 [extracellular space] => ADP [cytosol] + Phosphate [cytosol] + H+ [cytosol] + fe3 [cytosol]. ATP phosphohydrolase (ferric-ion-transporting) (EC 3.6.3.30, 7.2.2.e), no gene assigned.
Subsystem: Inorganic Ion Transport and Metabolism

- Nicotinamide ribonucleotide [extracellular space] <=> Nicotinamide ribonucleotide [cytosol]. NMN permease, encoded by AUW17_RS11540.
- K+ [extracellular space] <=> K+ [cytosol]. Potassium uptake (EC 1.A.1.-.-), encoded by AUW17_RS11320 and AUW17_RS09520.
Subsystem: Transport, Outer Membrane Porin

- Sedoheptulose 1,7-bisphosphate <=> Glycerone-phosphate + D-Erythrose4-phosphate in the cytosol. Sedoheptulose 1,7-bisphosphate D-glyceraldehyde-3-phosphate-lyase (EC 4.1.2.-, 4.1.2.13), encoded by AUW17_RS02130.
- D-fructose-6-phosphate + Glyceraldehyde3-phosphate <=> D-Xylulose5-phosphate + D-Erythrose4-phosphate in the cytosol. D-Fructose 6-phosphate:D-glyceraldehyde-3-phosphate glycolaldehyde transferase (EC 2.2.1.1), encoded by AUW17_RS06070 or AUW17_RS05770.
Subsystem: Carbon fixation in photosynthetic organisms

- H+ [extracellular space] + Uridine [extracellular space] <=> H+ [cytosol] + Uridine [cytosol]. Uridine permease, encoded by AUW17_RS11435.
Subsystem: Transport, periplasmatic

- ATP + D-Tagatose 6-phosphate <=> ADP + H+ + D-Tagatose 1,6-biphosphate in the cytosol. ATP:D-tagatose-6-phosphate 1-phosphotransferase (EC 2.7.1.11, 2.7.1.144, 2.7.1.56), encoded by AUW17_RS03970.
- UDP-glucose <=> UDP-galactose in the cytosol. UDPglucose 4-epimerase (EC 5.1.3.2), encoded by AUW17_RS11130 and AUW17_RS02360.
Subsystem: Galactose metabolism

- 2 H+ + 2 O2- => O2 + H2O2 in the cytosol. Superoxide:superoxide oxidoreductase (EC 1.15.1.1), encoded by AUW17_RS11815.
Subsystem: superoxide radicals degradation

- H2O + GTP => Formate + H+ + 7,8-Dihydroneopterin 3'-triphosphate in the cytosol. GTP 7,8-8,9-dihydrolase (EC 3.5.4.16), encoded by AUW17_RS04270.
- 1-4-Dihydroxy-2-naphthoate + Farnesylfarnesylgeraniol => CO2 + PPi + 2-Demethylmenaquinol 8 in the cytosol. 1,4-dihydroxy-2-naphthoate octaprenyltransferase (EC 2.5.1.74), no gene assigned.
Subsystem: superpathway of chorismate metabolism

- Fumarate + Menaquinol 8 <=> Succinate + Menaquinone 8 in the cytosol. fumarate reductase (EC 1.3.99.1), encoded by AUW17_RS12560 or (AUW17_RS12555 and AUW17_RS12560).
- Fumarate + 2-Demethylmenaquinol 8 <=> Succinate + 2-Demethylmenaquinone 8 in the cytosol. fumarate reductase (EC 1.3.99.1), encoded by AUW17_RS12560 or (AUW17_RS12555 and AUW17_RS12560).
Subsystem: Citric Acid Cycle

- NADH [cytosol] + 4.5 H+ [cytosol] + Ubiquinone-8 [cytosol] <=> NAD [cytosol] + 3.5 H+ [extracellular space] + Ubiquinol-8 [cytosol]. NADH dehydrogenase (ubiquinone-8 & 3.5 protons) (EC 1.6.5.3), encoded by AUW17_RS05180.
Subsystem: Oxidoreduction of electron transfer metabolites

- Isopentenyldiphosphate + Farnesyldiphosphate => PPi + H+ + trans,trans,cis-Geranylgeranyl diphosphate in the cytosol. Farnesyl diphosphate:Isopentenyl diphosphate farnesyl cistransferase (EC 2.5.1.-), encoded by AUW17_RS02030.
Subsystem: rubber biosynthesis

- H2O + NADP + 2,5-Dioxopentanoate => NADPH + 2-Oxoglutarate + 2 H+ in the cytosol. 2,5-dioxopentanoate:NADP+ 5-oxidoreductase (EC 1.2.1.26, 1.2.1.3), encoded by AUW17_RS01990.
- UTP + Glucose-1-phosphate => PPi + UDP-glucose in the cytosol. UTP:alpha-D-glucose-1-phosphate uridylyltransferase (EC 2.7.7.9), no gene assigned.
Subsystem: Pentose and glucuronate interconversions

- ADP [cytosol] + Phosphate [cytosol] + 4 H+ [extracellular space] <=> H2O [cytosol] + ATP [cytosol] + 3 H+ [cytosol]. F(1)-ATPase (EC 3.6.3.14, 7.1.2.2), encoded by AUW17_RS01220 and AUW17_RS12365 and AUW17_RS12360 and AUW17_RS12370 and AUW17_RS01225.
Subsystem: ATP biosynthesis

- S-Adenosyl-L-methionine + UroporphyrinogenIII <=> S-Adenosyl-homocysteine + H+ + Precorrin 1 in the cytosol. S-adenosyl-L-methionine:uroporphyrinogen-III C-methyltransferase (EC 2.1.1.107), encoded by AUW17_RS05590.
- S-Adenosyl-L-methionine + Precorrin 1 <=> S-Adenosyl-homocysteine + Precorrin 2 in the cytosol. S-adenosyl-L-methionine:precorrin-1 C-methyltransferase (EC 2.1.1.107), encoded by AUW17_RS05590.
Subsystem: adenosylcobalamin biosynthesis II (aerobic)

- L-Alanine <=> D-Alanine in the cytosol. alanine racemase (EC 5.1.1.1), encoded by AUW17_RS00945.
- ATP + 2 D-Alanine => ADP + Phosphate + H+ + Ala-Ala in the cytosol. D-AlanineD-Alanine ligase (ADP-forming) (EC 6.3.2.4), no gene assigned.
Subsystem: D-Alanine metabolism

- H+ [extracellular space] + L-Lactate [extracellular space] <=> H+ [cytosol] + L-Lactate [cytosol]. L-lactate reversible transport via proton symport, encoded by AUW17_RS07990.
- Ca2+ [extracellular space] + H+ [cytosol] => Ca2+ [cytosol] + H+ [extracellular space]. calcium transport in/out via proton antiporter (EC 2.A.19.-.-), no gene assigned.
Subsystem: Transport, extracellular

- H+ + L-Tyrosine => CO2 + Tyramine in the cytosol. L-tyrosine carboxy-lyase (tyramine-forming) (EC 4.1.1.25, 4.1.1.28), encoded by AUW17_RS05700.
Subsystem: Tyrosine metabolism

- HMG-CoA <=> Acetyl-CoA + Acetoacetate in the cytosol. (S)-3-hydroxy-3-methylglutaryl-CoA acetoacetate-lyase (acetyl-CoA-forming) (EC 4.1.3.4), encoded by AUW17_RS06765.
- Succinyl-CoA + Acetoacetate <=> Succinate + Acetoacetyl-CoA in the cytosol. succinyl-CoA:acetoacetate CoA-transferase (EC 2.8.3.5), encoded by AUW17_RS12435 or AUW17_RS12440.
Subsystem: Synthesis and degradation of ketone bodies

- Succinate + Ubiquinone-8 <=> Fumarate + Ubiquinol-8 in the cytosol. fumarate reductase complex (i.e. FRD, involved in anaerobic respiration, repressed in aerobic respiration) (EC 1.3.5.1, 1.3.99.1), encoded by AUW17_RS12560 or (AUW17_RS12555 and AUW17_RS12560).
Subsystem: aerobic respiration I (cytochrome c)

- ATP + Glycerol <=> ADP + H+ + Glycerol-3-phosphate in the cytosol. ATP:glycerol 3-phosphotransferase (EC 2.7.1.30), encoded by AUW17_RS00600.
- H2O + NAD + D-Glyceraldehyde => NADH + 2 H+ + Glycerate in the cytosol. D-Glyceraldehyde:NAD+ oxidoreductase (EC 1.2.1.3), encoded by AUW17_RS01310.
Subsystem: Glycerolipid metabolism

- ATP + CoA + ocdca => PPi + AMP + H+ + strcoa in the cytosol. acyl-coenzyme A ligase (EC 6.2.1.3), encoded by AUW17_RS07295.
- ATP + CoA + Myristic acid => PPi + AMP + H+ + Myristoyl-CoA in the cytosol. acyl-coenzyme A ligase (EC 6.2.1.3), encoded by AUW17_RS07295.
Subsystem: long-chain fatty acid activation

- NAD + 3-Hydroxyisobutyrate <=> NADH + H+ + 3-Oxo-2-methylpropanoate in the cytosol. 3-Hydroxy-2-methylpropanoate:NAD+ oxidoreductase (EC 1.1.1.31), encoded by AUW17_RS09540.
- NAD + 2-Isopropylmalate => NADH + CO2 + 4MOP in the cytosol. 3-isopropylmalate dehydrogenase, no gene assigned.
Subsystem: Valine, leucine, and isoleucine metabolism

- Fumarate + FADH2 => FAD + Succinate + H+ in the cytosol. Succinate:(acceptor) oxidoreductase (EC 1.3.99.1), encoded by AUW17_RS12555 and AUW17_RS12560.
Subsystem: Carbon fixation pathways in prokaryotes

- NAD + CoA + 2-Oxoglutarate <=> NADH + CO2 + Succinyl-CoA in the cytosol. 2-Oxoglutarate dehydrogenase complex (EC 1.2.1.M9, 1.2.4.2, 1.8.1.4), encoded by AUW17_RS01300 or AUW17_RS10200 or AUW17_RS01305.
Subsystem: superpathway of cytosolic glycolysis (plants), pyruvate dehydrogenase and TCA cycle

- H+ [extracellular space] + K+ [cytosol] <=> H+ [cytosol] + K+ [extracellular space]. potassium transport out via proton antiport (EC 2.A.37.-.-), encoded by AUW17_RS08530 or AUW17_RS09150 or AUW17_RS08525.
Subsystem: Channel-type facilitator

- AMP + Triphosphate <=> ADP + PPi in the cytosol. adenylate kinase (Inorganic triphosphate), encoded by AUW17_RS10615.
Subsystem: Nucleotide Metabolism

- H2O + 4-Nitrophenyl phosphate => Phosphate + PNP in the cytosol. 4-Nitrophenyl phosphate phosphohydrolase (EC 3.1.3.1, 3.1.3.2, 3.1.3.41), encoded by AUW17_RS09880 and AUW17_RS11125.
Subsystem: Aminobenzoate degradation

- S-Dihydroorotate + Ubiquinone-8 => Orotate + Ubiquinol-8 in the cytosol. (S)-dihydroorotate:quinone oxidoreductase (EC 1.3.3.1, 1.3.5.2), encoded by AUW17_RS06330.
Subsystem: superpathway of histidine, purine, and pyrimidine biosynthesis

- ATP + Sedoheptulose7-phosphate <=> ADP + H+ + Sedoheptulose 1,7-bisphosphate in the cytosol. ATP:Sedoheptulose 7-phosphate 1-phosphotransferase (EC 2.7.1.11), encoded by AUW17_RS03970.
Subsystem: sedoheptulose bisphosphate bypass

- ATP + CoA + octadecenoate => PPi + AMP + Octadecenoyl-CoA in the cytosol. fatty-acid--CoA ligase (octadecenoate), encoded by AUW17_RS07295.
Subsystem: Fatty acid activation

- 12 NADPH + Acetyl-CoA + 17 H+ + 6 Malonyl-CoA => 5 H2O + 12 NADP + 7 CoA + 6 CO2 + Myristic acid in the cytosol. b-ketoacyl synthetase (n-C14:0), no gene assigned.
Subsystem: Lipids

- 3 H+ + kdo2-lipid a + ADP-L-glycero-D-manno-heptose => ADP + heptosyl-kdo2-lipidA in the cytosol. heptosyltransferase I (LPS core synthesis) (EC 2.4.-.-), no gene assigned.
- ADP-L-glycero-D-manno-heptose + heptosyl-kdo2-lipidA => ADP + heptosyl-heptosyl-kdo2-lipidA in the cytosol. heptosyltransferase II (LPS core synthesis) (EC 2.-.-.-), no gene assigned.
Subsystem: Lipid A-core biosynthesis (E. coli K-12)

- 15 NADPH + Acetyl-CoA + 22 H+ + 8 Malonyl-CoA => 7 H2O + 15 NADP + 9 CoA + 8 CO2 + octadecenoate in the cytosol. b-ketoacyl synthetase (n-C18:1), no gene assigned.
Subsystem: Fatty acid synthesis

- Pyruvate + L-Aspartate4-semialdehyde => 2 H2O + H+ + Dihydrodipicolinate in the cytosol. L-Aspartate-4-semialdehyde hydro-lyase (adding pyruvate and cyclizing) (EC 4.2.1.52), no gene assigned.
Subsystem: L-lysine biosynthesis I

- H2O + NADP + p-Hydroxybenzaldehyde => NADPH + 2 H+ + 4-Hydroxybenzoate in the cytosol. 4-Hydroxybenzaldehyde:NADP+ oxidoreductase (EC 1.2.1.7), no gene assigned.
Subsystem: Toluene degradation

- Isopentenyldiphosphate + all-trans-Hexaprenyl diphosphate => PPi + H+ + all-trans-Heptaprenyl diphosphate in the cytosol. trans-hexaprenyltranstransferase (EC 2.5.1.-, 2.5.1.30), no gene assigned.
Subsystem: Teichoic acid biosynthesis

- NADPH + NH3 + 2 H+ + tetrahydrodipicolinate => NADP + meso-2,6-Diaminopimelate in the cytosol. diaminopimelate dehydrogenase, no gene assigned.
Subsystem: Threonine and Lysine Metabolism

- 2 H+ + UMP + N-Acetyl-D-glucosamine1-phosphate => H2O + UDP-N-acetylglucosamine in the cytosol. UDP-N-acetyl-D-glucosamine pyrophosphohydrolase (periplasm) (EC 3.6.1.45), no gene assigned.
Subsystem: Alternate Carbon Metabolism